Lactobacillus rhamnosus PEL6 (Tjmoutinho/Lactobacillus): genome-scale metabolic model of Lacticaseibacillus rhamnosus
File 1457396.3.xml in the GitHub repository Tjmoutinho/Lactobacillus.

The model has 1119 reactions, 1170 metabolites and 611 genes. Metabolites by compartment: cytosol 1067, extracellular 103.
The model file names no subsystems; reactions are grouped by the subsystem or pathway that their identifiers have in BiGG, VMH, KEGG or MetaCyc, so a group may be only a fragment of its pathway.

Subsystems (reactions, genes):
- Reactions with no subsystem: 300, 222
- Transport: 109, 106
- Exchange and demand reactions: 104, 0
- Purine metabolism: 52, 39
- Pyrimidine metabolism: 45, 37
- Glycolysis / Gluconeogenesis: 23, 35
- Glycine, serine and threonine metabolism: 20, 21
- Pentose phosphate pathway: 19, 27
- Galactose metabolism: 17, 28
- Histidine metabolism: 15, 15
- Amino sugar and nucleotide sugar metabolism: 15, 18
- Pentose and glucuronate interconversions: 14, 17
- Porphyrin and chlorophyll metabolism: 14, 3
- Starch and sucrose metabolism: 12, 12
- Arginine and proline metabolism: 12, 9
- Alanine, aspartate and glutamate metabolism: 12, 13
- Fatty acid biosynthesis: 12, 5
- One carbon pool by folate: 11, 7
- Pantothenate and CoA biosynthesis: 10, 6
- Glycerophospholipid metabolism: 10, 9
- Pyruvate metabolism: 10, 19
- Fructose and mannose metabolism: 10, 17
- Nicotinate and nicotinamide metabolism: 10, 9
- Terpenoid backbone biosynthesis: 9, 11
- Cysteine and methionine metabolism: 9, 12
- Streptomycin biosynthesis: 8, 12
- Lysine biosynthesis: 8, 6
- Propanoate metabolism: 8, 11
- Glyoxylate and dicarboxylate metabolism: 8, 8
- Peptidoglycan biosynthesis: 7, 5
- Thiamine metabolism: 7, 8
- Phenylalanine, tyrosine and tryptophan biosynthesis: 7, 9
- Naphthalene degradation: 7, 3
- Ubiquinone and other terpenoid-quinone biosynthesis: 7, 6
- Primary bile acid biosynthesis: 6, 2
- Vitamin B6 metabolism: 6, 4
- Fatty acid elongation: 6, 1
- Inositol phosphate metabolism: 6, 7
- Anthocyanin biosynthesis: 6, 1
- Glutathione metabolism: 5, 6
- Sphingolipid metabolism: 4, 3
- Atrazine degradation: 4, 2
- Retinol metabolism: 4, 3
- Carbon fixation in photosynthetic organisms: 4, 6
- Valine, leucine and isoleucine degradation: 4, 2
- Folate biosynthesis: 4, 2
- Tryptophan metabolism: 4, 3
- Methane metabolism: 3, 6
- Phenylalanine metabolism: 3, 6
- Citrate cycle (TCA cycle): 3, 2
- Glycerolipid metabolism: 3, 5
- Ascorbate and aldarate metabolism: 3, 4
- Taurine and hypotaurine metabolism: 3, 5
- Geraniol degradation: 3, 1
- Riboflavin metabolism: 3, 2
- Chloroalkane and chloroalkene degradation: 3, 3
- Drug metabolism - cytochrome P450: 3, 2
- Butanoate metabolism: 3, 4
- D-Glutamine and D-glutamate metabolism: 3, 3
- Limonene and pinene degradation: 2, 1
- glycerol-3-phosphate to cytochrome bo oxidase electron transfer: 2, 1
- beta-Alanine metabolism: 2, 3
- Fatty Acid Degradation: 2, 3
- Steroid biosynthesis: 2, 1
- Arachidonic acid metabolism: 2, 1
- Ether lipid metabolism: 2, 1
- Polycyclic aromatic hydrocarbon degradation: 2, 1
- Lysine degradation: 2, 1
- D-Alanine metabolism: 2, 2
- Carotenoid biosynthesis: 2, 2
- Glycosphingolipid biosynthesis - ganglio series: 2, 2
- Benzoate degradation: 2, 2
- long-chain fatty acid activation: 2, 1
- Drug metabolism - other enzymes: 2, 2
- C5-Branched dibasic acid metabolism: 2, 2
- Tyrosine metabolism: 2, 4
- superpathway of chorismate metabolism: 2, 0
- glycine betaine biosynthesis IV (from glycine): 2, 0
- S-adenosyl-L-methionine cycle I: 1, 1
- superpathway of purines degradation in plants: 1, 1
- (aminomethyl)phosphonate degradation: 1, 1
- Phosphonate and phosphinate metabolism: 1, 1
- pyruvate fermentation to opines: 1, 1
- fructan biosynthesis: 1, 2
- glycerol degradation I: 1, 2
- citrate lyase activation: 1, 1
- Clavulanic acid biosynthesis: 1, 1
- Aminobenzoate degradation: 1, 1
- Synthesis and degradation of ketone bodies: 1, 1
- Lipoic acid metabolism: 1, 1
- succinoglycan biosynthesis: 1, 2
- Selenocompound metabolism: 1, 2
- Flavone and flavonol biosynthesis: 1, 1
- rubber biosynthesis: 1, 1
- Nitrogen metabolism: 1, 1
- sophoraflavanone G biosynthesis: 1, 1
- glycerol degradation V: 1, 3
- heterolactic fermentation: 1, 2
- ATP biosynthesis: 1, 5
- Lipopolysaccharide biosynthesis: 1, 1
- superpathway of methylglyoxal degradation: 1, 2
- aerobic respiration I (cytochrome c): 1, 1
- dibenzothiophene desulfurization: 1, 1
- lactose degradation II: 1, 1
- Cyanoamino acid metabolism: 1, 1
- ophiobolin F biosynthesis: 1, 3
- Metabolism of xenobiotics by cytochrome P450: 1, 2
- vicianin bioactivation: 1, 1
- L-lysine biosynthesis V: 1, 1
- superpathway of cytosolic glycolysis (plants), pyruvate dehydrogenase and TCA cycle: 1, 1
- Styrene degradation: 1, 1
- sedoheptulose bisphosphate bypass: 1, 2
- pentose phosphate pathway (oxidative branch) I: 1, 1
- 2'-deoxymugineic acid phytosiderophore biosynthesis: 1, 1
- superpathway of pentose and pentitol degradation: 1, 1
- poly(ribitol phosphate) wall teichoic acid biosynthesis I (B. subtilis): 1, 0
- L-leucine degradation I: 1, 0
- enterobacterial common antigen biosynthesis: 1, 0
- L-isoleucine degradation I: 1, 0

Biomass reaction GramPositiveBiomass auto biomass: 41.2914 ATP + 0.00793966 NAD + 0.00793966 NADP + 0.00793966 CoA + 0.00793966 FAD + 0.00793966 Pyridoxal phosphate + 0.00793966 S-Adenosyl-L-methionine + 0.261005 L-Glutamate + 0.00793966 Heme + 0.00793966 Mn2+ + 0.409331 Glycine + 0.00793966 Zn2+ + 0.267561 L-Alanine + 0.0424026 GTP + 0.323695 L-Lysine + 0.148326 L-Aspartate + 0.00793966 GSH + 0.00793966 Sulfate + 0.193398 L-Arginine + 0.0261242 CTP + 0.261005 L-Glutamine + 0.216753 L-Serine + 0.00793966 TPP + 0.00793966 Cu2+ + 0.113498 L-Methionine + 0.0282247 UTP + 0.00793966 Ca2+ + 0.0544956 L-Tryptophan + 0.176189 L-Phenylalanine + 41.257 H+ + 0.11104 L-Tyrosine + 0.056954 L-Cysteine + 0.00793966 Tetrahydrofolate + 0.00793966 Cl- + 0.34746 L-Leucine + 0.014324 dATP + 0.00793966 Putrescine + 0.0819482 L-Histidine + 0.161028 L-Proline + 0.148326 L-Asparagine + 0.00793966 Co2+ + 0.307716 L-Valine + 0.186842 L-Threonine + 0.00793966 Calomide + 0.00793966 10-Formyltetrahydrofolate + 0.00793966 K+ + 0.00793966 Riboflavin + 0.0125503 dGTP + 0.00793966 Mg + 0.00793966 Spermidine + 0.270429 L-Isoleucine + 0.00793966 5-Methyltetrahydrofolate + 0.0125503 dCTP + 0.014324 TTP + 0.00793966 Siroheme + 0.00180606 Bactoprenyl diphosphate + 0.00793966 Fe2+ + 0.00793966 fe3 + 0.00180606 tcam + 0.00793966 ACP + 0.00793966 2-Demethylmenaquinone 8 + 0.00793966 Menaquinone 8 + 0.00858713 phosphatidylethanolamine dioctadecanoyl + 0.00858713 Phosphatidylglycerol dioctadecanoyl + 0.00793966 Ubiquinone-8 + 0.00180606 Peptidoglycan polymer (n subunits) + 0.00180606 glycerol teichoic acid (n=45), linked, unsubstituted + 0.00180606 glycerol teichoic acid (n=45), linked, D-ala substituted + 0.00180606 glycerol teichoic acid (n=45), linked, glucose substituted + 0.00858713 Diisoheptadecanoylphosphatidylethanolamine + 0.00858713 Dianteisoheptadecanoylphosphatidylethanolamine + 0.00858713 Diisoheptadecanoylphosphatidylglycerol + 0.00858713 Dianteisoheptadecanoylphosphatidylglycerol + 0.00180606 Stearoyllipoteichoic acid (n=24), linked, unsubstituted + 0.00180606 Isoheptadecanoyllipoteichoic acid (n=24), linked, unsubstituted + 0.00180606 Anteisoheptadecanoyllipoteichoic acid (n=24), linked, unsubstituted + 0.00180606 Stearoyllipoteichoic acid (n=24), linked, glucose substituted + 0.00180606 Isoheptadecanoyllipoteichoic acid (n=24), linked, glucose substituted + 0.00180606 Anteisoheptadecanoyllipoteichoic acid (n=24), linked, glucose substituted + 0.00180606 Stearoyllipoteichoic acid (n=24), linked, N-acetyl-D-glucosamine + 0.00180606 Isoheptadecanoyllipoteichoic acid (n=24), linked, N-acetyl-D-glucosamine + 0.00180606 Anteisoheptadecanoyllipoteichoic acid (n=24), linked, N-acetyl-D-glucosamine + 0.00180606 Stearoyllipoteichoic acid (n=24), linked, D-alanine substituted + 0.00180606 Isoheptadecanoyllipoteichoic acid (n=24), linked, D-alanine substituted + 0.00180606 Anteisoheptadecanoyllipoteichoic acid (n=24), linked, D-alanine substituted + 0.00858713 Stearoylcardiolipin (B. subtilis) + 0.00858713 Isoheptadecanoylcardiolipin (B. subtilis) + 0.00858713 Anteisoheptadecanoylcardiolipin (B. subtilis) + Protein biosynthesis + DNA replication + RNA transcription => 45.354 H2O + 41.257 ADP + 41.2491 Phosphate + 0.184895 PPi + 0.00793966 Dimethylbenzimidazole + 0.00793966 Cobinamide + Biomass + 0.00793966 apo-ACP + 0.00722423 Peptidoglycan polymer (n-1 subunits)